A KEGG organism pathway
Organism: Francisella tularensis subsp. holarctica F92 (Prokaryotes > Bacteria > other Gammaproteobacteria > Francisella)
Genes are placed on KEGG's reference pathway by orthology. The organism may not use every step.
Only part of this genome's gene assignments is listed here.

Reactions
* 7-Methyl-3-oxo-6-octenoyl-CoA => 5-Methylhex-4-enoyl-CoA. 7-Methyl-3-oxo-6-octenoyl-CoA + CoA <=> 5-Methylhex-4-enoyl-CoA + Acetyl-CoA (R08091, EC 2.3.1.16). Catalysed by acetyl-CoA acyltransferase: F92_03180.
* 5-Methyl-3-oxo-4-hexenoyl-CoA => 3-Methylcrotonyl-CoA. 5-Methyl-3-oxo-4-hexenoyl-CoA + CoA <=> 3-Methylcrotonyl-CoA + Acetyl-CoA (R08095, EC 2.3.1.16). Catalysed by acetyl-CoA acyltransferase: F92_03180.

This pathway is Pinene, camphor and geraniol degradation - Francisella tularensis subsp. holarctica F92.
KEGG pathway fts00907
Class: Metabolism > Metabolism of terpenoids and polyketides
